Peptidoglycan biosynthesis in Lactiplantibacillus plantarum
Subsystem of Lactobacillus plantarum strain I08 (Tjmoutinho/Lactobacillus), a genome-scale metabolic model of Lactiplantibacillus plantarum. It holds 7 reactions and 5 genes.
The model file names no subsystems; reactions are grouped by the subsystem or pathway that their identifiers have in BiGG, VMH, KEGG or MetaCyc, so a group may be only a fragment of its pathway.

reaction | equation | compartment | EC | gene rule | PMID
rxn02009_c: UDP-N-acetylmuramoyl-L-alanyl-D-glutamate:L-lysine gamma-ligase (ADP-forming) | ATP + L-Lysine + UDP-N-acetylmuramoyl-L-alanyl-D-glutamate ⇌ ADP + Phosphate + H+ + UDP-N-acetylmuramoyl-L-alanyl-D-glutamyl-L-lysine | cytosol | 6.3.2.7 | 1590_._340_._peg_._581 | -
rxn03901_c: Undecaprenyl-diphosphate phosphohydrolase | H2O + Bactoprenyl diphosphate → Phosphate + 2 H+ + Undecaprenylphosphate | cytosol | 3.6.1.27 | 1590_._340_._peg_._15 | -
rxn03903_c: UDPMurAc(oyl-L-Ala-D-gamma-Glu-L-Lys-D-Ala-D-Ala):undecaprenyl-phosphate phospho-N-acetylmuramoyl-pentapeptide-transferase | Undecaprenylphosphate + UDPMurAc(oyl-L-Ala-D-gamma-Glu-L-Lys-D-Ala-D-Ala) ⇌ UMP + MurAc(oyl-L-Ala-D-gamma-Glu-L-Lys-D-Ala-D-Ala)-diphospho- undecaprenol | cytosol | 2.7.8.13 | 1590_._340_._peg_._1457 | -
rxn03904_c: UDP-N-acetylmuramoyl-L-alanyl-gamma-D-glutamyl-meso-2,6-diaminopimeloyl-D-alanyl-D-alanine:undecaprenyl-phosphate phospho-N-acetylmuramoyl-pentapeptide-transferase | Undecaprenylphosphate + UDP-N-acetylmuramoyl-L-alanyl-D-glutamyl-6-carboxy-L-lysyl-D-alanyl- D-alanine ⇌ UMP + Undecaprenyl-diphospho-N-acetylmuramoyl-L-alanyl-D-glutamyl-meso-2-6-diaminopimeloyl-D-alanyl-D-alanine | cytosol | 2.7.8.13 | 1590_._340_._peg_._1457 | -
rxn03408_c: UDP-N-acetyl-D-glucosamine:undecaprenyl-diphospho-N-acetylmuramoyl-L-alanyl-gamma-D-glutamyl-meso-2,6-diaminopimeloyl-D-alanyl-D-alanine 4-beta-N-acetylglucosaminlytransferase | UDP-N-acetylglucosamine + Undecaprenyl-diphospho-N-acetylmuramoyl-L-alanyl-D-glutamyl-meso-2-6-diaminopimeloyl-D-alanyl-D-alanine ⇌ UDP + Undecaprenyl-diphospho-N-acetylmuramoyl--N-acetylglucosamine-L-ala-D-glu-meso-2-6-diaminopimeloyl-D-ala-D-ala | cytosol | 2.4.1.227 | 1590_._340_._peg_._1455 | -
rxn03933_c: UDP-N-acetyl-D-glucosamine:N-acetyl-alpha-D-muramyl(oyl-L-Ala-gamma-D-Glu-L-Lys-D-Ala-D-Ala)-diphosphoundecaprenol 4-beta-N-acetylglucosaminlytransferase | UDP-N-acetylglucosamine + MurAc(oyl-L-Ala-D-gamma-Glu-L-Lys-D-Ala-D-Ala)-diphospho- undecaprenol ⇌ UDP + Undecaprenyl-diphospho-N-acetylmuramoyl-(N-acetylglucosamine)-L-alanyl-gamma-D-glutamyl-L-lysyl-D-alanyl-D-alanine | cytosol | 2.4.1.227 | 1590_._340_._peg_._1455 | -
rxn03407_c: Undecaprenyl-diphospho-N-acetylmuramoyl-(N-acetylglucosamine)-L-alanyl-gamma-D-glutamyl-L-lysyl-D-alanyl-D-alanine:ammonia ligase (ADP-forming) | ATP + NH3 + Undecaprenyl-diphospho-N-acetylmuramoyl-(N-acetylglucosamine)-L-alanyl-gamma-D-glutamyl-L-lysyl-D-alanyl-D-alanine → ADP + Phosphate + H+ + Undecaprenyl-diphospho-N-acetylmuramoyl-(N-acetylglucosamine)-L-alanyl-D-isoglutaminyl-L-lysyl-D-alanyl-D-alanine | cytosol | 6.3.5.- | 1590_._340_._peg_._591 | -

Genes: 1590_._340_._peg_._1455, 1590_._340_._peg_._1457, 1590_._340_._peg_._581, 1590_._340_._peg_._591, 1590_._340_._peg_._15